tRNA charging in an organism or community that the file does not name
Subsystem of bg11-EX_photon_e478.046-treatment_6h_39Context_Model (extrevaro/e-merlin), a genome-scale metabolic model of an organism or community that the file does not name. It holds 10 reactions and 12 genes.
The model file names no subsystems; reactions are grouped by the subsystem or pathway that their identifiers have in BiGG, VMH, KEGG or MetaCyc, so a group may be only a fragment of its pathway.

1. Arginyl-tRNA synthetase, EC 6.1.1.19
   ATP C10H12N5O13P3 + L-Arginine + TRNA(Arg) → Diphosphate + AMP C10H12N5O7P + L-Arginyl-tRNA(Arg)  (cytosol)
   Genes: SGL_RS16720

2. Alanyl-tRNA synthetase, EC 6.1.1.7
   ATP C10H12N5O13P3 + L-Alanine + TRNA(Ala) → Diphosphate + AMP C10H12N5O7P + L-Alanyl-tRNA(Ala)  (cytosol)
   Genes: SGL_RS11990

3. Cysteinyl-tRNA synthetase, EC 6.1.1.15, 6.1.1.16
   ATP C10H12N5O13P3 + L-Cysteine + TRNA(Cys) → Diphosphate + AMP C10H12N5O7P + L-Cysteinyl-tRNA(Cys)  (cytosol)
   Genes: SGL_RS11450

4. Glycyl-tRNA synthetase, EC 6.1.1.14
   ATP C10H12N5O13P3 + Glycine + TRNA(Gly) → Diphosphate + AMP C10H12N5O7P + Glycyl-tRNA(Gly)  (cytosol)
   Genes: SGL_RS13565 and SGL_RS14290

5. Leucyl-tRNA synthetase, EC 6.1.1.4
   ATP C10H12N5O13P3 + L-Leucine + TRNA(Leu) → Diphosphate + AMP C10H12N5O7P + L-Leucyl-tRNA(Leu)  (cytosol)
   Genes: SGL_RS05615

6. Methionyl-tRNA synthetase, EC 6.1.1.10
   ATP C10H12N5O13P3 + L-Methionine + TRNA(Met) → Diphosphate + AMP C10H12N5O7P + L-Methionyl-tRNA (Met)  (cytosol)
   Genes: SGL_RS14365

7. Threonyl-tRNA synthetase, EC 6.1.1.3
   ATP C10H12N5O13P3 + L-Threonine + TRNA(Thr) → Diphosphate + AMP C10H12N5O7P + L-Threonyl-tRNA(Thr)  (cytosol)
   Genes: SGL_RS15335

8. Tyrosyl-tRNA synthetase, EC 6.1.1.1
   ATP C10H12N5O13P3 + L-Tyrosine + TRNA(Tyr) → Diphosphate + AMP C10H12N5O7P + L-Tyrosyl-tRNA(Tyr)  (cytosol)
   Genes: SGL_RS04920 or SGL_RS04935

9. Valyl-tRNA synthetase, EC 6.1.1.9
   ATP C10H12N5O13P3 + L-Valine + TRNA(Val) → Diphosphate + AMP C10H12N5O7P + L-Valyl-tRNA(Val)  (cytosol)
   Genes: SGL_RS16980

10. Prolyl-tRNA synthetase, EC 6.1.1.15
   ATP C10H12N5O13P3 + L-Proline + TRNA(Pro) → Diphosphate + AMP C10H12N5O7P + L-Prolyl-tRNA(Pro)  (cytosol)
   Genes: SGL_RS09270

Genes: SGL_RS16720, SGL_RS11990, SGL_RS11450, SGL_RS13565, SGL_RS14290, SGL_RS05615, SGL_RS14365, SGL_RS15335, SGL_RS04920, SGL_RS04935, SGL_RS16980, SGL_RS09270